Reactions with no subsystem in Homo sapiens (part 17 of 29)
Subsystem of Human (HanhanXioyoge/ECOMAP), a genome-scale metabolic model of Homo sapiens. It holds 5741 reactions and 1890 genes.

- (alpha-D-mannosyl)5-beta-D-mannosyl-diacetylchitobiosyl-L-asparagine (protein) (B1) + H2O -> (alpha-D-mannosyl)4-beta-D-mannosyl-diacetylchitobiosyl-L-asparagine (protein) + mannose in the Golgi apparatus. MAR07321 (EC 3.2.1.113), encoded by MAN1A1 or MAN1C1 or MAN1B1 or MAN1A2.
- (alpha-D-mannosyl)6-beta-D-mannosyl-diacetylchitobiosyl-L-asparagine (protein) (B2) + H2O -> (alpha-D-mannosyl)5-beta-D-mannosyl-diacetylchitobiosyl-L-asparagine (protein) (B2) + mannose in the Golgi apparatus. MAR07318 (EC 3.2.1.113), encoded by MAN1A1 or MAN1C1 or MAN1B1 or MAN1A2.
- (alpha-D-mannosyl)5-beta-D-mannosyl-diacetylchitobiosyl-L-asparagine (protein) (B2) + H2O -> (alpha-D-mannosyl)4-beta-D-mannosyl-diacetylchitobiosyl-L-asparagine (protein) + mannose in the Golgi apparatus. MAR07322 (EC 3.2.1.113), encoded by MAN1A1 or MAN1C1 or MAN1B1 or MAN1A2.
- glucosyl-(alpha-D-mannosyl)6-beta-D-mannosyl-diacetylchitobiosyl-L-asparagine (protein) + 2 H2O -> (alpha-D-mannosyl)5-beta-D-mannosyl-diacetylchitobiosyl-L-asparagine (protein) (B1) + glucose + mannose in the Golgi apparatus. MAR07306, no gene assigned.
- (alpha-D-mannosyl)8-beta-D-mannosyl-diacetylchitobiosyl-L-asparagine (protein) + H2O -> (alpha-D-mannosyl)7-beta-D-mannosyl-diacetylchitobiosyl-L-asparagine, isoform A (protein) + mannose in the Golgi apparatus. MAR07308 (EC 3.2.1.113), encoded by MAN1A1 or MAN1C1 or MAN1B1 or MAN1A2.
- (alpha-D-mannosyl)8-beta-D-mannosyl-diacetylchitobiosyl-L-asparagine (protein) + H2O -> (alpha-D-mannosyl)7-beta-D-mannosyl-diacetylchitobiosyl-L-asparagine, isoform C (protein) + mannose in the Golgi apparatus. MAR07309 (EC 3.2.1.113), encoded by MAN1A1 or MAN1C1 or MAN1B1 or MAN1A2.
- (alpha-D-mannosyl)7-beta-D-mannosyl-diacetylchitobiosyl-L-asparagine, isoform C (protein) + H2O -> (alpha-D-mannosyl)6-beta-D-mannosyl-diacetylchitobiosyl-L-asparagine (protein) (C) + mannose in the Golgi apparatus. MAR07314 (EC 3.2.1.113), encoded by MAN1A1 or MAN1C1 or MAN1B1 or MAN1A2.
- (alpha-D-mannosyl)7-beta-D-mannosyl-diacetylchitobiosyl-L-asparagine, isoform B (protein) + H2O -> (alpha-D-mannosyl)6-beta-D-mannosyl-diacetylchitobiosyl-L-asparagine (protein) (B1) + mannose in the Golgi apparatus. MAR07311 (EC 3.2.1.113), encoded by MAN1A1 or MAN1C1 or MAN1B1 or MAN1A2.
- (alpha-D-mannosyl)6-beta-D-mannosyl-diacetylchitobiosyl-L-asparagine (protein) (B1) + H2O -> (alpha-D-mannosyl)5-beta-D-mannosyl-diacetylchitobiosyl-L-asparagine (protein) (B1) + mannose in the Golgi apparatus. MAR07316 (EC 3.2.1.113), encoded by MAN1A1 or MAN1C1 or MAN1B1 or MAN1A2.
- (alpha-D-mannosyl)7-beta-D-mannosyl-diacetylchitobiosyl-L-asparagine, isoform B (protein) + H2O -> (alpha-D-mannosyl)6-beta-D-mannosyl-diacetylchitobiosyl-L-asparagine (protein) (B2) + mannose in the Golgi apparatus. MAR07312 (EC 3.2.1.113), encoded by MAN1A1 or MAN1C1 or MAN1B1 or MAN1A2.
- H2O + PA6 -> 6-deoxy-L-galactose + de-Fuc form of in the extracellular. MAR07580 (EC 3.2.1.51), encoded by FUCA2 or FUCA1.
- H2O + PA6 -> 6-deoxy-L-galactose + de-Fuc form of in the lysosome. MAR07582 (EC 3.2.1.51), encoded by FUCA2 or FUCA1.
- de-Fuc form of + H2O -> [protein]-L-asparagine + de-Fuc form of PA6 (wo peptide linkage) in the lysosome. MAR07574 (EC 3.5.1.26), encoded by AGA.
- de-Fuc form of PA6 (wo peptide linkage) + H2O -> de-Fuc, GlcNAc removed PA6 (wo peptide linkage) + N-acetylglucosamine in the lysosome. MAR07575 (EC 3.2.1.96), encoded by ENGASE.
- de-Fuc, GlcNAc removed PA6 (wo peptide linkage) + 2 H2O -> l2n2m2mn + 2 N-acetylneuraminate in the lysosome. MAR07576 (EC 3.4.16.5, 3.2.1.18, 3.2.1.23), encoded by CTSA or NEU2 or NEU3 or GLB1 or NEU4 or NEU1.
- 2 H2O + l2n2m2mn -> 2 galactose + n2m2mn in the lysosome. MAR07577 (EC 3.1.6.4, 3.2.1.18, 3.2.1.23, 3.4.16.5), encoded by CTSA and GALNS and GLB1 and NEU1.
- 2 H2O + n2m2mn -> (alpha-D-mannosyl)2-beta-D-mannosyl-N-acetylglucosamine + 2 N-acetylglucosamine in the lysosome. MAR07578 (EC 3.2.1.52), encoded by HEXB or HEXD or HEXA.
- (alpha-D-mannosyl)2-beta-D-mannosyl-N-acetylglucosamine + 2 H2O -> beta-1,4-mannose-N-acetylglucosamine + 2 mannose in the lysosome. MAR07428 (EC 3.2.1.24), encoded by MAN2B2 or MAN2B1 or MAN2C1.
- beta-1,4-mannose-N-acetylglucosamine + H2O -> mannose + N-acetylglucosamine in the lysosome. MAR07429 (EC 3.2.1.25), encoded by MANBA.
- H2O + n2m2nmasn -> [protein]-L-asparagine + n2m2nm in the lysosome. MAR07585 (EC 3.5.1.26), encoded by AGA.
- H2O + n2m2nm -> n2m2nmn + N-acetylglucosamine in the lysosome. MAR07586, encoded by ENGASE.
- 3 H2O + n2m2nmn -> (alpha-D-mannosyl)2-beta-D-mannosyl-N-acetylglucosamine + 3 N-acetylglucosamine in the lysosome. MAR07587 (EC 3.2.1.52), encoded by HEXB or HEXD or HEXA.
- albumin + 608 ATP + 1216 H2O -> 608 ADP + 63 alanine + 27 arginine + 17 asparagine + 36 aspartate + 35 cysteine + 62 glutamate + 20 glutamine + 13 glycine + 619 H+ + 16 histidine + 9 isoleucine + 64 leucine + 60 lysine + 7 methionine + 35 phenylalanine + 608 Pi + 24 proline + 28 serine + 29 threonine + 2 tryptophan + 19 tyrosine + 43 valine in the lysosome. MAR05259, encoded by CTSA or CTSG or LGMN or CTSZ or CTSH or CTSC or CTSD or CTSL or CTSV or CTSK or CTSS or CTSB or TPP1 or CTSW or CTSF or CTSE or CTSO.
- antichymotrypsin + 422 ATP + 844 H2O -> 422 ADP + 34 alanine + 16 arginine + 19 asparagine + 25 aspartate + 3 cysteine + 29 glutamate + 17 glutamine + 16 glycine + 434 H+ + 9 histidine + 20 isoleucine + 59 leucine + 26 lysine + 14 methionine + 25 phenylalanine + 422 Pi + 16 proline + 30 serine + 29 threonine + 3 tryptophan + 9 tyrosine + 24 valine in the lysosome. MAR05261, encoded by CTSA or CTSG or LGMN or CTSZ or CTSH or CTSC or CTSD or CTSL or CTSV or CTSK or CTSS or CTSB or TPP1 or CTSW or CTSF or CTSE or CTSO.
- antitrypsin + 417 ATP + 834 H2O -> 417 ADP + 26 alanine + 7 arginine + 19 asparagine + 24 aspartate + 3 cysteine + 32 glutamate + 18 glutamine + 24 glycine + 432 H+ + 13 histidine + 20 isoleucine + 51 leucine + 34 lysine + 10 methionine + 27 phenylalanine + 417 Pi + 19 proline + 25 serine + 30 threonine + 3 tryptophan + 6 tyrosine + 27 valine in the lysosome. MAR05263, encoded by CTSA or CTSG or LGMN or CTSZ or CTSH or CTSC or CTSD or CTSL or CTSV or CTSK or CTSS or CTSB or TPP1 or CTSW or CTSF or CTSE or CTSO.
- 86 ATP + 172 H2O + mitoApo-[ACP] -> 86 ADP + 3 alanine + arginine + asparagine + 13 aspartate + cysteine + 9 glutamate + 3 glutamine + 3 glycine + 100 H+ + histidine + 8 isoleucine + 10 leucine + 7 lysine + 5 methionine + 3 phenylalanine + 86 Pi + 5 proline + 3 serine + threonine + 4 tyrosine + 6 valine in the mitochondria. MAR05267, no gene assigned.
- arginine + H+ -> agmatine + CO2 in the mitochondria. L-arginine carboxy-lyase (agmatine-forming) (EC 4.1.1.19), encoded by AZIN2.
- agmatine + H2O -> putrescine + urea in the mitochondria. Agmatine amidinohydrolase (EC 3.5.3.11), encoded by AGMAT.
- arginine + H2O -> ornithine + urea in the mitochondria. L-Arginine amidinohydrolase (EC 3.5.3.1), encoded by ARG2.
- asparagine + H2O -> aspartate + H+ + NH3 in the mitochondria. L-asparagine amidohydrolase (EC 3.4.19.5), encoded by ASRGL1 or ASPG.
- glutamine + H2O -> glutamate + H+ + NH3 in the mitochondria. L-glutamine amidohydrolase (EC 3.5.1.2, 3.5.1.38), encoded by GLS.
- lysine + MAM00185m -> H+ + H2O + apoC-lys in the mitochondria. Apocarboxylase Formation, Mitochondrial, no gene assigned.
- apoC-lys + biotinyl-5-AMP -> AMP + H+ + apoC-lys_btn in the mitochondria. Holocarboxylase Synthestase (Biotin Protein Ligase), Mitochondrial (EC 3.5.1.12), encoded by HLCS.
- H2O + apoC-lys_btn -> MAM00185m + biocytin in the mitochondria. Proteolysis of ApoC-Lys-Biotin, Mitochondrial, no gene assigned.
- H2O + biocytin -> lysine + biotin in the mitochondria. Biotinidase (Biotin), Mitochondrial (EC 3.5.1.12), encoded by BTD.
- ATP + H+ + biotin -> PPi + biotinyl-5-AMP in the mitochondria. Biotin-[Acetyl Coenzyme A-Carboxylase] Ligase, Mitochondrial (EC 6.3.4.15), encoded by HLCS.
- 1-pyrroline-5-carboxylate + H+ + ubiquinol <-> proline + ubiquinone in the mitochondria. MAR03838 (EC 1.5.99.8), encoded by PRODH or PRODH2.
- FAD + proline -> 1-pyrroline-5-carboxylate + FADH2 + H+ in the mitochondria. L-proline:(acceptor) oxidoreductase (EC 1.5.99.8), encoded by PRODH or PRODH2.
- 1-pyrroline-5-carboxylate + 2 H2O + NAD+ -> glutamate + H+ + NADH in the mitochondria. (S)-1-pyrroline-5-carboxylate:NAD+ oxidoreductase (EC 1.5.1.12), encoded by ALDH4A1.
- 1-pyrroline-5-carboxylate + 2 H+ + NADH -> NAD+ + proline in the mitochondria. L-Proline:NAD+ 5-oxidoreductase (EC 1.5.1.2), encoded by PYCR2 or PYCR1.
- 1-pyrroline-5-carboxylate + 2 H+ + NADPH -> NADP+ + proline in the mitochondria. L-Proline:NADP+ 5-oxidoreductase (EC 1.5.1.2), encoded by PYCR2 or PYCR1.
- 2673 ATP + fibrinogen + 5346 H2O -> 2673 ADP + 134 alanine + 134 arginine + 138 asparagine + 176 aspartate + 48 cysteine + 186 glutamate + 110 glutamine + 262 glycine + 2747 H+ + 62 histidine + 104 isoleucine + 166 leucine + 154 lysine + 48 methionine + 98 phenylalanine + 2673 Pi + 114 proline + 278 serine + 182 threonine + 60 tryptophan + 98 tyrosine + 122 valine in the lysosome. MAR05272, encoded by CTSA or CTSG or LGMN or CTSZ or CTSH or CTSC or CTSD or CTSL or CTSV or CTSK or CTSS or CTSB or TPP1 or CTSW or CTSF or CTSE or CTSO.
- 405 ATP + 810 H2O + haptoglobin -> 405 ADP + 30 alanine + 9 arginine + 21 asparagine + 25 aspartate + 12 cysteine + 25 glutamate + 17 glutamine + 31 glycine + 411 H+ + 13 histidine + 18 isoleucine + 31 leucine + 35 lysine + 5 methionine + 8 phenylalanine + 405 Pi + 21 proline + 18 serine + 22 threonine + 8 tryptophan + 21 tyrosine + 36 valine in the lysosome. MAR05274, encoded by CTSA or CTSG or LGMN or CTSZ or CTSH or CTSC or CTSD or CTSL or CTSV or CTSK or CTSS or CTSB or TPP1 or CTSW or CTSF or CTSE or CTSO.
- 809 ATP + 1618 H2O + plasminogen -> 809 ADP + 37 alanine + 42 arginine + 40 asparagine + 36 aspartate + 48 cysteine + 56 glutamate + 31 glutamine + 62 glycine + 810 H+ + 24 histidine + 22 isoleucine + 48 leucine + 49 lysine + 11 methionine + 21 phenylalanine + 809 Pi + 69 proline + 56 serine + 61 threonine + 19 tryptophan + 30 tyrosine + 48 valine in the lysosome. MAR05276, encoded by CTSA or CTSG or LGMN or CTSZ or CTSH or CTSC or CTSD or CTSL or CTSV or CTSK or CTSS or CTSB or TPP1 or CTSW or CTSF or CTSE or CTSO.
- 621 ATP + 1242 H2O + prothrombin -> 621 ADP + 42 alanine + 44 arginine + 25 asparagine + 35 aspartate + 26 cysteine + 51 glutamate + 26 glutamine + 49 glycine + 634 H+ + 13 histidine + 22 isoleucine + 51 leucine + 29 lysine + 9 methionine + 21 phenylalanine + 621 Pi + 33 proline + 38 serine + 36 threonine + 14 tryptophan + 21 tyrosine + 37 valine in the lysosome. MAR05278, encoded by CTSA or CTSG or LGMN or CTSZ or CTSH or CTSC or CTSD or CTSL or CTSV or CTSK or CTSS or CTSB or TPP1 or CTSW or CTSF or CTSE or CTSO.
- MAM00186l + 697 ATP + 1394 H2O -> 697 ADP + 61 alanine + 27 arginine + 34 asparagine + 45 aspartate + 40 cysteine + 42 glutamate + 17 glutamine + 52 glycine + 699 H+ + 19 histidine + 15 isoleucine + 65 leucine + 58 lysine + 10 methionine + 28 phenylalanine + 697 Pi + 32 proline + 41 serine + 30 threonine + 8 tryptophan + 26 tyrosine + 48 valine in the lysosome. MAR05280, encoded by CTSA or CTSG or LGMN or CTSZ or CTSH or CTSC or CTSD or CTSL or CTSV or CTSK or CTSS or CTSB or TPP1 or CTSW or CTSF or CTSE or CTSO.
- 284 ATP + 568 H2O + STAR -> 284 ADP + 21 alanine + 20 arginine + 11 asparagine + 10 aspartate + 5 cysteine + 22 glutamate + 17 glutamine + 21 glycine + 277 H+ + 6 histidine + 10 isoleucine + 31 leucine + 19 lysine + 12 methionine + 6 phenylalanine + 284 Pi + 12 proline + 20 serine + 12 threonine + 5 tryptophan + 4 tyrosine + 21 valine in the lysosome. MAR05285, encoded by CTSA or CTSG or LGMN or CTSZ or CTSH or CTSC or CTSD or CTSL or CTSV or CTSK or CTSS or CTSB or TPP1 or CTSW or CTSF or CTSE or CTSO.
- apocytochrome-C + 324 ATP + 648 H2O -> 324 ADP + 38 alanine + 23 arginine + 5 asparagine + 14 aspartate + 6 cysteine + 15 glutamate + 7 glutamine + 28 glycine + 316 H+ + 10 histidine + 6 isoleucine + 37 leucine + 14 lysine + 14 methionine + 10 phenylalanine + 324 Pi + 26 proline + 25 serine + 10 threonine + 3 tryptophan + 14 tyrosine + 20 valine in the lysosome. MAR05287, encoded by CTSA or CTSG or LGMN or CTSZ or CTSH or CTSC or CTSD or CTSL or CTSV or CTSK or CTSS or CTSB or TPP1 or CTSW or CTSF or CTSE or CTSO.
- 474 ATP + 948 H2O + LPL -> 474 ADP + 34 alanine + 22 arginine + 20 asparagine + 22 aspartate + 10 cysteine + 31 glutamate + 13 glutamine + 32 glycine + 470 H+ + 16 histidine + 25 isoleucine + 38 leucine + 35 lysine + 7 methionine + 21 phenylalanine + 474 Pi + 20 proline + 43 serine + 25 threonine + 9 tryptophan + 17 tyrosine + 35 valine in the lysosome. MAR05291, no gene assigned.
- CO2 + H2O <-> carbonate in the extracellular. carbonate hydro-lyase (carbon-dioxide-forming) (EC 4.2.1.1), encoded by CA12 or CA2 or CA9 or CA14 or CA6 or CA1 or NAE1 or CA3 or CA4 or CA7 or CA5B or CA5A or CA13.
- carbonate -> H+ + HCO3- in the extracellular. MAR05409, no gene assigned.
- (3S)-citramalyl-CoA <-> H2O + itaconyl-CoA in the mitochondria. (3S)-citramalyl-CoA hydro-lyase (itaconyl-CoA-forming) (EC 4.2.1.56), no gene assigned.
- CoA + GTP + itaconate <-> GDP + itaconyl-CoA + Pi in the mitochondria. Itaconate:CoA ligase (GDP-forming) (EC 6.2.1.5), encoded by (SUCLG1 and SUCLG2) or (SUCLA2 and SUCLG1).
- ADP + itaconyl-CoA + Pi <-> ATP + CoA + itaconate in the mitochondria. Itaconate:CoA ligase (ADP-forming) (EC 6.2.1.5), encoded by (SUCLG1 and SUCLG2) or (SUCLA2 and SUCLG1).
- (3S)-citramalyl-CoA <-> H2O + mesaconyl-CoA in the mitochondria. MAR08665 (EC 4.2.1.56), no gene assigned.
- ADP + mesaconyl-CoA + Pi <-> ATP + CoA + mesaconate in the mitochondria. MAR08667 (EC 6.2.1.5), encoded by (SUCLG1 and SUCLG2) or (SUCLA2 and SUCLG1).
- CoA + GTP + mesaconate <-> GDP + mesaconyl-CoA + Pi in the mitochondria. MAR08668 (EC 6.2.1.5), encoded by (SUCLG1 and SUCLG2) or (SUCLA2 and SUCLG1).
- H2O + mesaconyl-CoA -> acetyl-CoA + pyruvate in the mitochondria. MAR08669, no gene assigned.
- (3S)-citramalyl-CoA -> acetyl-CoA + pyruvate in the mitochondria. (3S)-citramalyl-CoA pyruvate-lyase (acetyl-CoA-forming) (EC 4.1.3.25), no gene assigned.
- ATP + citrate + CoA -> acetyl-CoA + ADP + OAA + Pi in the cytosol. acetyl-CoA:oxaloacetate C-acetyltransferase [(pro-S)-carboxymethyl-forming, ADP-phosphorylating] (EC 2.3.3.8), encoded by ACLY.
- GTP + OAA -> CO2 + GDP + PEP in the cytosol. GTP:oxaloacetate carboxy-lyase (adding GTP (EC 4.1.1.32), encoded by PCK1.
- H+ + OAA -> CO2 + pyruvate in the cytosol. Oxaloacetate Decarboxylase, no gene assigned.
- citrate <-> isocitrate in the cytosol. citrate hydroxymutase (EC 4.2.1.3), encoded by ACO1.
- cis-aconitate + H2O <-> citrate in the mitochondria. citrate hydro-lyase (cis-aconitate-forming) (EC 4.2.1.3), encoded by ACO2.
- citrate -> acetate + OAA in the mitochondria. citrate oxaloacetate-lyase (forming acetate from the pro-S carboxymethyl group of citrate) (EC 4.1.-.-), encoded by CLYBL.
- cis-aconitate + H2O <-> isocitrate in the mitochondria. isocitrate hydro-lyase (cis-aconitate-forming) (EC 4.2.1.3), encoded by ACO2.
- isocitrate + NAD+ -> AKG + CO2 + NADH in the mitochondria. isocitrate:NAD+ oxidoreductase (decarboxylating) (EC 1.1.1.41), encoded by IDH3G and IDH3B and IDH3A.
- glycolate + O2 -> glyoxalate + H2O2 in the peroxisome. glycolate:oxygen 2-oxidoreductase (EC 1.1.3.15), encoded by HAO1 or HAO2.
- H+ + hydroxypyruvate -> CO2 + glycolaldehyde in the mitochondria. hydroxypyruvate carboxy-lyase (glycolaldehyde-forming), no gene assigned.
- glycolaldehyde + H2O + NAD+ -> glycolate + 2 H+ + NADH in the mitochondria. glycolaldehyde:NAD+ oxidoreductase (EC 1.2.1.3), encoded by ALDH3A2 or ALDH2 or ALDH1B1 or ALDH9A1 or ALDH7A1.
- H2O + PPi -> H+ + 2 Pi in the endoplasmic reticulum. diphosphate phosphohydrolase (EC 3.6.1.1), encoded by LHPP or PPA2 or PRUNE1 or PPA1.
- H2O + PPi -> H+ + 2 Pi in the cytosol. diphosphate phosphohydrolase (EC 3.6.1.1), encoded by LHPP or PPA2 or PRUNE1 or PPA1.
- H2O + PPi -> H+ + 2 Pi in the peroxisome. diphosphate phosphohydrolase (EC 3.6.1.1), encoded by LHPP or PPA2 or PRUNE1 or PPA1.
- FADH2 + ubiquinone <-> FAD + ubiquinol in the mitochondria. MAR06911 (EC 1.5.5.1), encoded by SDHA and SDHB and SDHC and SDHD.
- H2O + PPi -> H+ + 2 Pi in the mitochondria. diphosphate phosphohydrolase (EC 3.6.1.1), encoded by LHPP or PPA2 or PRUNE1 or PPA1.
- 2 H2O2 -> 2 H2O + O2 in the cytosol. hydrogen-peroxide:hydrogen-peroxide oxidoreductase (EC 1.11.1.6), encoded by CAT.
- 2 H2O2 -> 2 H2O + O2 in the mitochondria. hydrogen-peroxide:hydrogen-peroxide oxidoreductase (EC 1.11.1.6), encoded by CAT.
- 2 H+ + 2 O2- -> H2O2 + O2 in the extracellular. superoxide:superoxide oxidoreductase (EC 1.15.1.1), encoded by SOD3.
- 2 H+ + 2 O2- -> H2O2 + O2 in the mitochondria. superoxide:superoxide oxidoreductase (EC 1.15.1.1), encoded by SOD2.
- 2 H+ + 2 O2- -> H2O2 + O2 in the nucleus. superoxide:superoxide oxidoreductase (EC 1.15.1.1), encoded by SOD1.
- 2 H+ + 2 O2- -> H2O2 + O2 in the peroxisome. superoxide:superoxide oxidoreductase (EC 1.15.1.1), encoded by SOD1.
- AMP + butyryl-CoA + PPi <-> ATP + butyrate + CoA in the cytosol. Butanoate:CoA ligase (AMP-forming) (EC 6.2.1.2), encoded by ACSM3 or ACSM2B or ACSM1 or ACSM5 or ACSM2A or ACSM4.
- AMP + pentanoyl-CoA + PPi <-> ATP + CoA + valeric acid in the cytosol. MAR00165 (EC 6.2.1.2), encoded by ACSM3 or ACSM2B or ACSM1 or ACSM5 or ACSM2A or ACSM4.
- AMP + hexanoyl-CoA + PPi <-> ATP + CoA + hexanoic acid in the cytosol. MAR00168 (EC 6.2.1.2), encoded by ACSM3 or ACSM2B or ACSM1 or ACSM5 or ACSM2A or ACSM4.
- H+ + hexanoic acid + NADPH + O2 -> H2O + NADP+ + 5-Hydroxyhexanoic Acid in the cytosol. Formation of 5-Hydroxy-Hexanoate, no gene assigned.
- AMP + heptanoyl-CoA + PPi <-> ATP + CoA + heptylic acid in the cytosol. MAR00171 (EC 6.2.1.2), encoded by ACSM3 or ACSM2B or ACSM1 or ACSM5 or ACSM2A or ACSM4.
- AMP + PPi + undecanoyl-CoA <-> ATP + CoA + undecylic acid in the cytosol. MAR00184 (EC 6.2.1.2), encoded by ACSM3 or ACSM2B or ACSM1 or ACSM5 or ACSM2A or ACSM4.
- 5-tetradecenoyl-CoA + AMP + PPi <-> ATP + CoA + physeteric acid in the endoplasmic reticulum. MAR02945 (EC 6.2.1.3), encoded by ACSL4 or ACSBG1 or ACSL3 or ACSBG2 or SLC27A2 or ACSL1 or ACSL6 or ACSL5.
- fatty acid pool <-> 0.0004 (10Z)-heptadecenoic acid + 0.0004 (11Z,14Z)-eicosadienoic acid + 0.0004 (11Z,14Z,17Z)-eicosatrienoic acid + 0.0004 (13Z)-eicosenoic acid + 0.0004 (13Z)-octadecenoic acid + 0.0004 (13Z,16Z)-docosadienoic acid + 0.0038 (4Z,7Z,10Z,13Z,16Z)-DPA + 0.0004 (6Z,9Z)-octadecadienoic acid + 0.0004 (6Z,9Z,12Z,15Z,18Z)-TPA + 0.0004 (6Z,9Z,12Z,15Z,18Z,21Z)-THA + 0.0004 (7Z)-octadecenoic acid + 0.0004 (7Z)-tetradecenoic acid + 0.0004 (9E)-tetradecenoic acid + 0.0004 (9Z,12Z,15Z,18Z)-TTA + 0.0004 (9Z,12Z,15Z,18Z,21Z)-TPA + 0.0004 10,13,16,19-docosatetraenoic acid + 0.0004 10,13,16-docosatriynoic acid + 0.0004 12,15,18,21-tetracosatetraenoic acid + 0.0004 13,16,19-docosatrienoic acid + 0.0004 7-palmitoleic acid + 0.0004 8,11-eicosadienoic acid + 0.0004 9-eicosenoic acid + 0.0004 9-heptadecylenic acid + 0.0014 adrenic acid + 0.1083 arachidonate + 0.0004 behenic acid + 0.0004 cerotic acid + 0.0004 cis-cetoleic acid + 0.0004 cis-erucic acid + 0.0004 cis-gondoic acid + 0.025 cis-vaccenic acid + 0.0278 DHA + 0.0215 dihomo-gamma-linolenate + 0.0059 DPA + 0.0004 eicosanoate + 0.0004 elaidate + 0.0116 EPA + 0.0029 gamma-linolenate + 0.0004 heneicosanoic acid + 0.0004 lauric acid + 0.0004 lignocerate + 0.1915 linoleate + 0.0084 linolenate + 0.0004 margaric acid + 0.0004 mead acid + 0.0133 myristic acid + 0.0004 nervonic acid + 0.0004 nonadecylic acid + 0.1545 oleate + 0.0115 omega-3-arachidonic acid + 0.222 palmitate + 0.0219 palmitolate + 0.0004 pentadecylic acid + 0.0004 physeteric acid + 0.1498 stearate + 0.0025 stearidonic acid + 0.0004 tricosanoic acid + 0.0004 tridecylic acid + 0.0004 ximenic acid in the endoplasmic reticulum. Fatty acid pool formation and breakdown, no gene assigned.
- (10Z)-heptadecenoic acid + ATP + CoA <-> (10Z)-heptadecenoyl-CoA + AMP + PPi in the endoplasmic reticulum. MAR02955 (EC 6.2.1.3), encoded by ACSL4 or ACSBG1 or ACSL3 or ACSBG2 or SLC27A2 or ACSL1 or ACSL6 or ACSL5.
- (10Z)-heptadecenoyl-CoA + L-carnitine <-> CoA + heptadecenoylcarnitine(7) in the endoplasmic reticulum. MAR02814 (EC 2.3.1.7), encoded by CRAT.
- (10Z)-heptadecenoyl-CoA + cholesterol -> cholesterol-ester-10-hepta + CoA in the endoplasmic reticulum. Acyl-CoA:cholesterol O-acyltransferase (EC 2.3.1.26), encoded by SOAT1 or SOAT2.
- cholesterol-ester-10-hepta + H2O -> (10Z)-heptadecenoic acid + cholesterol + H+ in the endoplasmic reticulum. Steryl-ester acylhydrolase (EC 3.1.1.13), encoded by LIPA or CEL.
- cholesterol + lauroyl-CoA -> cholesterol-ester-laur + CoA in the endoplasmic reticulum. Acyl-CoA:cholesterol O-acyltransferase (EC 2.3.1.26), encoded by SOAT1 or SOAT2.
- cholesterol-ester-laur + H2O -> cholesterol + H+ + lauric acid in the endoplasmic reticulum. Steryl-ester acylhydrolase (EC 3.1.1.13), encoded by LIPA or CEL.
- cholesterol + tridecanoyl-CoA -> cholesterol-ester-tridec + CoA in the endoplasmic reticulum. Acyl-CoA:cholesterol O-acyltransferase (EC 2.3.1.26), encoded by SOAT1 or SOAT2.
- cholesterol-ester-tridec + H2O -> cholesterol + H+ + tridecylic acid in the endoplasmic reticulum. Steryl-ester acylhydrolase (EC 3.1.1.13), encoded by LIPA or CEL.
- cholesterol + myristoyl-CoA -> cholesterol-ester-myrist + CoA in the endoplasmic reticulum. Acyl-CoA:cholesterol O-acyltransferase (EC 2.3.1.26), encoded by SOAT1 or SOAT2.
- cholesterol-ester-myrist + H2O -> cholesterol + H+ + myristic acid in the endoplasmic reticulum. Steryl-ester acylhydrolase (EC 3.1.1.13), encoded by LIPA or CEL.
- (9E)-tetradecenoyl-CoA + cholesterol -> cholesterol-ester-9-tetrade + CoA in the endoplasmic reticulum. Acyl-CoA:cholesterol O-acyltransferase (EC 2.3.1.26), encoded by SOAT1 or SOAT2.
- cholesterol-ester-9-tetrade + H2O -> (9E)-tetradecenoic acid + cholesterol + H+ in the endoplasmic reticulum. Steryl-ester acylhydrolase (EC 3.1.1.13), encoded by LIPA or CEL.
- (9E)-tetradecenoic acid + ATP + CoA <-> (9E)-tetradecenoyl-CoA + AMP + PPi in the endoplasmic reticulum. MAR02946 (EC 6.2.1.3), encoded by ACSL4 or ACSBG1 or ACSL3 or ACSBG2 or SLC27A2 or ACSL1 or ACSL6 or ACSL5.
- (9E)-tetradecenoyl-CoA + L-carnitine <-> CoA + tetradecenoylcarnitine(5) in the endoplasmic reticulum. MAR02794 (EC 2.3.1.7), encoded by CRAT.
- (7Z)-tetradecenoyl-CoA + cholesterol -> cholesterol-ester-7-tetrade + CoA in the endoplasmic reticulum. Acyl-CoA:cholesterol O-acyltransferase (EC 2.3.1.26), encoded by SOAT1 or SOAT2.
- cholesterol-ester-7-tetrade + H2O -> (7Z)-tetradecenoic acid + cholesterol + H+ in the endoplasmic reticulum. Steryl-ester acylhydrolase (EC 3.1.1.13), encoded by LIPA or CEL.
- (7Z)-tetradecenoic acid + ATP + CoA <-> (7Z)-tetradecenoyl-CoA + AMP + PPi in the endoplasmic reticulum. MAR02947 (EC 6.2.1.3), encoded by ACSL4 or ACSBG1 or ACSL3 or ACSBG2 or SLC27A2 or ACSL1 or ACSL6 or ACSL5.
- (7Z)-tetradecenoyl-CoA + L-carnitine <-> CoA + tetradecenoylcarnitine(7) in the endoplasmic reticulum. MAR02796 (EC 2.3.1.7), encoded by CRAT.
- 5-tetradecenoyl-CoA + cholesterol -> cholesterol-ester-5-tetra + CoA in the endoplasmic reticulum. Acyl-CoA:cholesterol O-acyltransferase (EC 2.3.1.26), encoded by SOAT1 or SOAT2.
- cholesterol-ester-5-tetra + H2O -> cholesterol + H+ + physeteric acid in the endoplasmic reticulum. Steryl-ester acylhydrolase (EC 3.1.1.13), encoded by LIPA or CEL.
- cholesterol + pentadecanoyl-CoA -> cholesterol-ester-penta + CoA in the endoplasmic reticulum. Acyl-CoA:cholesterol O-acyltransferase (EC 2.3.1.26), encoded by SOAT1 or SOAT2.
- cholesterol-ester-penta + H2O -> cholesterol + H+ + pentadecylic acid in the endoplasmic reticulum. Steryl-ester acylhydrolase (EC 3.1.1.13), encoded by LIPA or CEL.
- cholesterol + palmitoyl-CoA -> cholesterol-ester-palm + CoA in the endoplasmic reticulum. Acyl-CoA:cholesterol O-acyltransferase (EC 2.3.1.26), encoded by SOAT1 or SOAT2.
- cholesterol-ester-palm + H2O -> cholesterol + H+ + palmitate in the endoplasmic reticulum. Steryl-ester acylhydrolase (EC 3.1.1.13), encoded by LIPA or CEL.
- 7-hexadecenoyl-CoA + cholesterol -> cholesterol-ester-7-hexa + CoA in the endoplasmic reticulum. Acyl-CoA:cholesterol O-acyltransferase (EC 2.3.1.26), encoded by SOAT1 or SOAT2.
- cholesterol-ester-7-hexa + H2O -> 7-palmitoleic acid + cholesterol + H+ in the endoplasmic reticulum. Steryl-ester acylhydrolase (EC 3.1.1.13), encoded by LIPA or CEL.
- 7-hexadecenoyl-CoA + AMP + PPi <-> 7-palmitoleic acid + ATP + CoA in the endoplasmic reticulum. MAR02951 (EC 6.2.1.3), encoded by ACSL4 or ACSBG1 or ACSL3 or ACSBG2 or SLC27A2 or ACSL1 or ACSL6 or ACSL5.
- cholesterol + palmitoleoyl-CoA -> cholesterol-ester-palmn + CoA in the endoplasmic reticulum. Acyl-CoA:cholesterol O-acyltransferase (EC 2.3.1.26), encoded by SOAT1 or SOAT2.
- cholesterol-ester-palmn + H2O -> cholesterol + H+ + palmitolate in the endoplasmic reticulum. Steryl-ester acylhydrolase (EC 3.1.1.13), encoded by LIPA or CEL.
- cholesterol + heptadecanoyl-CoA -> cholesterol-ester-hepta + CoA in the endoplasmic reticulum. Acyl-CoA:cholesterol O-acyltransferase (EC 2.3.1.26), encoded by SOAT1 or SOAT2.
- cholesterol-ester-hepta + H2O -> cholesterol + H+ + margaric acid in the endoplasmic reticulum. Steryl-ester acylhydrolase (EC 3.1.1.13), encoded by LIPA or CEL.
- 9-heptadecenoyl-CoA + cholesterol -> cholesterol-ester-9-heptade + CoA in the endoplasmic reticulum. Acyl-CoA:cholesterol O-acyltransferase (EC 2.3.1.26), encoded by SOAT1 or SOAT2.
- cholesterol-ester-9-heptade + H2O -> 9-heptadecylenic acid + cholesterol + H+ in the endoplasmic reticulum. Steryl-ester acylhydrolase (EC 3.1.1.13), encoded by LIPA or CEL.
- 9-heptadecenoyl-CoA + AMP + PPi <-> 9-heptadecylenic acid + ATP + CoA in the endoplasmic reticulum. MAR02956 (EC 6.2.1.3), encoded by ACSL4 or ACSBG1 or ACSL3 or ACSBG2 or SLC27A2 or ACSL1 or ACSL6 or ACSL5.
- cholesterol + stearoyl-CoA -> cholesterol-ester-stea + CoA in the endoplasmic reticulum. Acyl-CoA:cholesterol O-acyltransferase (EC 2.3.1.26), encoded by SOAT1 or SOAT2.
- cholesterol-ester-stea + H2O -> cholesterol + H+ + stearate in the endoplasmic reticulum. Steryl-ester acylhydrolase (EC 3.1.1.13), encoded by LIPA or CEL.
- (13Z)-octadecenoyl-CoA + cholesterol -> cholesterol-ester-13-octade + CoA in the endoplasmic reticulum. Acyl-CoA:cholesterol O-acyltransferase (EC 2.3.1.26), encoded by SOAT1 or SOAT2.
- cholesterol-ester-13-octade + H2O -> (13Z)-octadecenoic acid + cholesterol + H+ in the endoplasmic reticulum. Steryl-ester acylhydrolase (EC 3.1.1.13), encoded by LIPA or CEL.
- (13Z)-octadecenoic acid + ATP + CoA <-> (13Z)-octadecenoyl-CoA + AMP + PPi in the endoplasmic reticulum. MAR02962 (EC 6.2.1.3), encoded by ACSL4 or ACSBG1 or ACSL3 or ACSBG2 or SLC27A2 or ACSL1 or ACSL6 or ACSL5.
- (13Z)-octadecenoyl-CoA + L-carnitine <-> CoA + octadecenoylcarnitine(5) in the endoplasmic reticulum. MAR02822 (EC 2.3.1.7), encoded by CRAT.
- cholesterol + cis-vaccenoyl-CoA -> cholesterol-ester-cis-vac + CoA in the endoplasmic reticulum. Acyl-CoA:cholesterol O-acyltransferase (EC 2.3.1.26), encoded by SOAT1 or SOAT2.
- cholesterol-ester-cis-vac + H2O -> cholesterol + cis-vaccenic acid + H+ in the endoplasmic reticulum. Steryl-ester acylhydrolase (EC 3.1.1.13), encoded by LIPA or CEL.
- cholesterol + oleoyl-CoA -> cholesterol-ester-ol + CoA in the endoplasmic reticulum. Acyl-CoA:cholesterol O-acyltransferase (EC 2.3.1.26), encoded by SOAT1 or SOAT2.
- cholesterol-ester-ol + H2O -> cholesterol + H+ + oleate in the endoplasmic reticulum. Steryl-ester acylhydrolase (EC 3.1.1.13), encoded by LIPA or CEL.
- (9E)-octadecenoyl-CoA + cholesterol -> cholesterol-ester-9-octa + CoA in the endoplasmic reticulum. Acyl-CoA:cholesterol O-acyltransferase (EC 2.3.1.26), encoded by SOAT1 or SOAT2.
- cholesterol-ester-9-octa + H2O -> cholesterol + elaidate + H+ in the endoplasmic reticulum. Steryl-ester acylhydrolase (EC 3.1.1.13), encoded by LIPA or CEL.
- (7Z)-octadecenoyl-CoA + cholesterol -> cholesterol-ester-7-octade + CoA in the endoplasmic reticulum. Acyl-CoA:cholesterol O-acyltransferase (EC 2.3.1.26), encoded by SOAT1 or SOAT2.
- cholesterol-ester-7-octade + H2O -> (7Z)-octadecenoic acid + cholesterol + H+ in the endoplasmic reticulum. Steryl-ester acylhydrolase (EC 3.1.1.13), encoded by LIPA or CEL.
- (6Z,9Z)-octadecadienoyl-CoA + cholesterol -> cholesterol-ester-6,9-octa + CoA in the endoplasmic reticulum. Acyl-CoA:cholesterol O-acyltransferase (EC 2.3.1.26), encoded by SOAT1 or SOAT2.
- cholesterol-ester-6,9-octa + H2O -> (6Z,9Z)-octadecadienoic acid + cholesterol + H+ in the endoplasmic reticulum. Steryl-ester acylhydrolase (EC 3.1.1.13), encoded by LIPA or CEL.
- (6Z,9Z)-octadecadienoic acid + ATP + CoA <-> (6Z,9Z)-octadecadienoyl-CoA + AMP + PPi in the endoplasmic reticulum. MAR02964 (EC 6.2.1.3), encoded by ACSL4 or ACSBG1 or ACSL3 or ACSBG2 or SLC27A2 or ACSL1 or ACSL6 or ACSL5.
- cholesterol + nonadecanoyl-CoA -> cholesterol-ester-nanode + CoA in the endoplasmic reticulum. Acyl-CoA:cholesterol O-acyltransferase (EC 2.3.1.26), encoded by SOAT1 or SOAT2.
- cholesterol-ester-nanode + H2O -> cholesterol + H+ + nonadecylic acid in the endoplasmic reticulum. Steryl-ester acylhydrolase (EC 3.1.1.13), encoded by LIPA or CEL.
- cholesterol + eicosanoyl-CoA -> cholesterol-ester-eico + CoA in the endoplasmic reticulum. Acyl-CoA:cholesterol O-acyltransferase (EC 2.3.1.26), encoded by SOAT1 or SOAT2.
- cholesterol-ester-eico + H2O -> cholesterol + eicosanoate + H+ in the endoplasmic reticulum. Steryl-ester acylhydrolase (EC 3.1.1.13), encoded by LIPA or CEL.
- (13Z)-eicosenoyl-CoA + cholesterol -> cholesterol-ester-13-eicose + CoA in the endoplasmic reticulum. Acyl-CoA:cholesterol O-acyltransferase (EC 2.3.1.26), encoded by SOAT1 or SOAT2.
- cholesterol-ester-13-eicose + H2O -> (13Z)-eicosenoic acid + cholesterol + H+ in the endoplasmic reticulum. Steryl-ester acylhydrolase (EC 3.1.1.13), encoded by LIPA or CEL.
- (13Z)-eicosenoic acid + ATP + CoA <-> (13Z)-eicosenoyl-CoA + AMP + PPi in the endoplasmic reticulum. MAR02968 (EC 6.2.1.3), encoded by ACSL4 or ACSBG1 or ACSL3 or ACSBG2 or SLC27A2 or ACSL1 or ACSL6 or ACSL5.
- (13Z)-eicosenoyl-CoA + L-carnitine <-> CoA + eicosenoylcarnitine(7) in the endoplasmic reticulum. MAR02844 (EC 2.3.1.7), encoded by CRAT.
- (11Z)-eicosenoyl-CoA + cholesterol -> cholesterol-ester-11-eico + CoA in the endoplasmic reticulum. Acyl-CoA:cholesterol O-acyltransferase (EC 2.3.1.26), encoded by SOAT1 or SOAT2.
- cholesterol-ester-11-eico + H2O -> cholesterol + cis-gondoic acid + H+ in the endoplasmic reticulum. Steryl-ester acylhydrolase (EC 3.1.1.13), encoded by LIPA or CEL.
- 9-eicosenoyl-CoA + cholesterol -> cholesterol-ester-9-eicose + CoA in the endoplasmic reticulum. Acyl-CoA:cholesterol O-acyltransferase (EC 2.3.1.26), encoded by SOAT1 or SOAT2.
- cholesterol-ester-9-eicose + H2O -> 9-eicosenoic acid + cholesterol + H+ in the endoplasmic reticulum. Steryl-ester acylhydrolase (EC 3.1.1.13), encoded by LIPA or CEL.
- 9-eicosenoic acid + ATP + CoA <-> 9-eicosenoyl-CoA + AMP + PPi in the endoplasmic reticulum. MAR02969 (EC 6.2.1.3), encoded by ACSL4 or ACSBG1 or ACSL3 or ACSBG2 or SLC27A2 or ACSL1 or ACSL6 or ACSL5.
- 9-eicosenoyl-CoA + L-carnitine <-> CoA + eicosenoylcarnitine(11) in the endoplasmic reticulum. MAR02842 (EC 2.3.1.7), encoded by CRAT.
- (8Z,11Z)-eicosadienoyl-CoA + cholesterol -> cholesterol-ester-8,11-eico + CoA in the endoplasmic reticulum. Acyl-CoA:cholesterol O-acyltransferase (EC 2.3.1.26), encoded by SOAT1 or SOAT2.
- cholesterol-ester-8,11-eico + H2O -> 8,11-eicosadienoic acid + cholesterol + H+ in the endoplasmic reticulum. Steryl-ester acylhydrolase (EC 3.1.1.13), encoded by LIPA or CEL.
- (8Z,11Z)-eicosadienoyl-CoA + AMP + PPi <-> 8,11-eicosadienoic acid + ATP + CoA in the endoplasmic reticulum. MAR02970 (EC 6.2.1.3), encoded by ACSL4 or ACSBG1 or ACSL3 or ACSBG2 or SLC27A2 or ACSL1 or ACSL6 or ACSL5.
- (5Z,8Z,11Z)-eicosatrienoyl-CoA + cholesterol -> cholesterol-ester-5,8,11-eico + CoA in the endoplasmic reticulum. Acyl-CoA:cholesterol O-acyltransferase (EC 2.3.1.26), encoded by SOAT1 or SOAT2.
- cholesterol-ester-5,8,11-eico + H2O -> cholesterol + H+ + mead acid in the endoplasmic reticulum. Steryl-ester acylhydrolase (EC 3.1.1.13), encoded by LIPA or CEL.
- cholesterol + heneicosanoyl-CoA -> cholesterol-ester-heneico + CoA in the endoplasmic reticulum. Acyl-CoA:cholesterol O-acyltransferase (EC 2.3.1.26), encoded by SOAT1 or SOAT2.
- cholesterol-ester-heneico + H2O -> cholesterol + H+ + heneicosanoic acid in the endoplasmic reticulum. Steryl-ester acylhydrolase (EC 3.1.1.13), encoded by LIPA or CEL.
- cholesterol + docosanoyl-CoA -> cholesterol-ester-docosa + CoA in the endoplasmic reticulum. Acyl-CoA:cholesterol O-acyltransferase (EC 2.3.1.26), encoded by SOAT1 or SOAT2.
- cholesterol-ester-docosa + H2O -> behenic acid + cholesterol + H+ in the endoplasmic reticulum. Steryl-ester acylhydrolase (EC 3.1.1.13), encoded by LIPA or CEL.
- AMP + docosanoyl-CoA + PPi <-> ATP + behenic acid + CoA in the endoplasmic reticulum. MAR02973 (EC 6.2.1.3), encoded by ACSL4 or ACSBG1 or ACSL3 or ACSBG2 or SLC27A2 or ACSL1 or ACSL6 or ACSL5.
- behenic acid + 2 H+ + 3 NADPH + 3 O2 -> 4 H2O + 3 NADP+ + Docosanedioicacid in the endoplasmic reticulum. Fatty Acid Omega Oxidation by Hydroxylases (C22->C22Dc), Endoplasmatic Reticulum, encoded by CYP4F2 and CYP4F3.
- behenic acid + NADPH + O2 -> H2O + NADP+ + W-Hydroxydocosanoicacid in the endoplasmic reticulum. Fatty Acid Omega Oxidation (C22->W-Ohc22), Endoplasmatic Reticulum, encoded by CYP4F2 and CYP4F3.
- (13Z)-docosenoyl-CoA + cholesterol -> cholesterol-ester-13-docose + CoA in the endoplasmic reticulum. Acyl-CoA:cholesterol O-acyltransferase (EC 2.3.1.26), encoded by SOAT1 or SOAT2.
- cholesterol-ester-13-docose + H2O -> cholesterol + cis-erucic acid + H+ in the endoplasmic reticulum. Steryl-ester acylhydrolase (EC 3.1.1.13), encoded by LIPA or CEL.
- (11Z)-docosenoyl-CoA + cholesterol -> cholesterol-ester-11-docose + CoA in the endoplasmic reticulum. Acyl-CoA:cholesterol O-acyltransferase (EC 2.3.1.26), encoded by SOAT1 or SOAT2.
- cholesterol-ester-11-docose + H2O -> cholesterol + cis-cetoleic acid + H+ in the endoplasmic reticulum. Steryl-ester acylhydrolase (EC 3.1.1.13), encoded by LIPA or CEL.
- cholesterol + tricosanoyl-CoA -> cholesterol-ester-trico + CoA in the endoplasmic reticulum. Acyl-CoA:cholesterol O-acyltransferase (EC 2.3.1.26), encoded by SOAT1 or SOAT2.
- cholesterol-ester-trico + H2O -> cholesterol + H+ + tricosanoic acid in the endoplasmic reticulum. Steryl-ester acylhydrolase (EC 3.1.1.13), encoded by LIPA or CEL.
- cholesterol + tetracosanoyl-CoA -> cholesterol-ester-tetraco + CoA in the endoplasmic reticulum. Acyl-CoA:cholesterol O-acyltransferase (EC 2.3.1.26), encoded by SOAT1 or SOAT2.
- cholesterol-ester-tetraco + H2O -> cholesterol + H+ + lignocerate in the endoplasmic reticulum. Steryl-ester acylhydrolase (EC 3.1.1.13), encoded by LIPA or CEL.
- (15Z)-tetracosenoyl-CoA + cholesterol -> cholesterol-ester-15-tetra + CoA in the endoplasmic reticulum. Acyl-CoA:cholesterol O-acyltransferase (EC 2.3.1.26), encoded by SOAT1 or SOAT2.
- cholesterol-ester-15-tetra + H2O -> cholesterol + H+ + nervonic acid in the endoplasmic reticulum. Steryl-ester acylhydrolase (EC 3.1.1.13), encoded by LIPA or CEL.
- cholesterol + hexacosanoyl-CoA -> cholesterol-ester-hexacosa + CoA in the endoplasmic reticulum. Acyl-CoA:cholesterol O-acyltransferase (EC 2.3.1.26), encoded by SOAT1 or SOAT2.
- cholesterol-ester-hexacosa + H2O -> cerotic acid + cholesterol + H+ in the endoplasmic reticulum. Steryl-ester acylhydrolase (EC 3.1.1.13), encoded by LIPA or CEL.
- AMP + hexacosanoyl-CoA + PPi <-> ATP + cerotic acid + CoA in the endoplasmic reticulum. MAR02979 (EC 6.2.1.3), encoded by ACSL4 or ACSBG1 or ACSL3 or ACSBG2 or SLC27A2 or ACSL1 or ACSL6 or ACSL5.
- cholesterol + hexacosenoyl-CoA -> cholesterol-ester-hexecose + CoA in the endoplasmic reticulum. Acyl-CoA:cholesterol O-acyltransferase (EC 2.3.1.26), encoded by SOAT1 or SOAT2.
- cholesterol-ester-hexecose + H2O -> cholesterol + H+ + ximenic acid in the endoplasmic reticulum. Steryl-ester acylhydrolase (EC 3.1.1.13), encoded by LIPA or CEL.
- cholesterol + linolenoyl-CoA -> cholesterol-ester-linolen + CoA in the endoplasmic reticulum. Acyl-CoA:cholesterol O-acyltransferase (EC 2.3.1.26), encoded by SOAT1 or SOAT2.
- cholesterol-ester-linolen + H2O -> cholesterol + H+ + linolenate in the endoplasmic reticulum. Steryl-ester acylhydrolase (EC 3.1.1.13), encoded by LIPA or CEL.
- (6Z,9Z,12Z,15Z)-octadecatetraenoyl-CoA + cholesterol -> cholesterol-ester-6,9,12,15-octa + CoA in the endoplasmic reticulum. Acyl-CoA:cholesterol O-acyltransferase (EC 2.3.1.26), encoded by SOAT1 or SOAT2.
- cholesterol-ester-6,9,12,15-octa + H2O -> cholesterol + H+ + stearidonic acid in the endoplasmic reticulum. Steryl-ester acylhydrolase (EC 3.1.1.13), encoded by LIPA or CEL.